Exchange and demand reactions in Candidatus Gastranaerophilales bacterium HUM_14
Subsystem of 1916227.0 (lanl/friendlyNets), a genome-scale metabolic model of Candidatus Gastranaerophilales bacterium HUM_14. It holds 62 reactions.

Boundary reactions, extracellular space, both ways: Pb; L-alanylglycine; ala-L-Thr-L; ala-L-glu-L; Cd2+; Glycerol-3-phosphate; L-Glutamate; Na+; Cu2+; H+; L-Arabinose; Cys-Gly; L-Arginine; Ornithine; Ni2+; K+; Gly-Met; ala-L-asp-L; Gly-Phe; Xylose; Gly-Cys; Gly-Gln; Galactose; Fe2+; Maltose; Gly-Tyr; Co2+; Hg2+; Ala-Leu; gly-asp-L; Phosphate; gly-pro-L; Mg; Gly-Leu; BIOT; gly-glu-L; Ala-Gln; met-L-ala-L; gly-asn-L; Ala-His; H2O; fe3; O2; CO2.
Boundary reactions, cytosol, leaves the system: S-Adenosyl-4-methylthio-2-oxobutanoate; Biomass; glycogen(n-1).
Boundary reactions, extracellular space, enters the system: L-Lysine; Mn2+; Guanosine; Myristic acid; L-Tryptophan; Thiamine phosphate; Adenosine; Deoxyuridine; Thymidine; Zn2+; Ca2+; Heme; ddca; Cl-; 1,2-Diacyl-sn-glycerol dioctadecanoyl.